P1_A9 (Mvgnu/glyclact): Xenobiotic tolerance
Organism: an organism or community that the file does not name
10 reactions and 2 genes.
The model file names no subsystems; reactions are grouped by the subsystem or pathway that their identifiers have in BiGG, VMH, KEGG or MetaCyc, so a group may be only a fragment of its pathway.

1. TNT nitroreductase 4 Hydroxylamino 2 6 dinitrotoluene
   H+ + 2 Nicotinamide adenine dinucleotide phosphate - reduced + 2 4 6 Trinitrotoluene -> 4 Hydroxylamino 2 6 dinitrotoluene + H2O + 2 Nicotinamide adenine dinucleotide phosphate  (cytosol)
   Genes: OCCDPDAO_01446 or OCCDPDAO_03128

2. 2 4 6 dinitrotoluene meisenheimer dihydrideTNT derived hydroxylamines condensation
   4 Hydroxylamino 2 6 dinitrotoluene + 2 4 6 trinitrotoluene Meisenheimer dihydride complex -> N N bis 3 5 dinitrotolyl amine + H2O + Nitrite  (cytosol)
   Genes: none (spontaneous)

3. N N bis 3 5 dinitrotolyl  amine extrusion pump
   N N bis 3 5 dinitrotolyl amine [cytosol] + H+ [periplasm] -> N N bis 3 5 dinitrotolyl amine [extracellular space] + H+ [cytosol]

4. TNT nitroreductase 4 Hydroxylamino 2 6 dinitrotoluene
   H+ + 2 Nicotinamide adenine dinucleotide - reduced + 2 4 6 Trinitrotoluene -> 4 Hydroxylamino 2 6 dinitrotoluene + H2O + 2 Nicotinamide adenine dinucleotide  (cytosol)
   Genes: OCCDPDAO_01446

5. TNT nitroreductase 2 Hydroxylamino 4 6 dinitrotoluene
   H+ + 2 Nicotinamide adenine dinucleotide phosphate - reduced + 2 4 6 Trinitrotoluene -> 2 Hydroxylamino 4 6 dinitrotoluene + H2O + 2 Nicotinamide adenine dinucleotide phosphate  (cytosol)
   Genes: OCCDPDAO_01446 or OCCDPDAO_03128

6. 2 4 6 dinitrotoluene meisenheimer dihydrideTNT derived hydroxylamines condensation
   2 Hydroxylamino 4 6 dinitrotoluene + 2 4 6 trinitrotoluene Meisenheimer dihydride complex -> N 2 methyl 3 5 dinitrophenyl 4 methyl 3 5 dinitroaniline + H2O + Nitrite  (cytosol)
   Genes: none (spontaneous)

7. N  2 methyl 3 5 dinitrophenyl  4 methyl 3 5 dinitroaniline extrusion pump
   N 2 methyl 3 5 dinitrophenyl 4 methyl 3 5 dinitroaniline [cytosol] + H+ [periplasm] -> N 2 methyl 3 5 dinitrophenyl 4 methyl 3 5 dinitroaniline [extracellular space] + H+ [cytosol]

8. TNT nitroreductase 2 Hydroxylamino 4 6 dinitrotoluene
   H+ + 2 Nicotinamide adenine dinucleotide - reduced + 2 4 6 Trinitrotoluene -> 2 Hydroxylamino 4 6 dinitrotoluene + H2O + 2 Nicotinamide adenine dinucleotide  (cytosol)
   Genes: OCCDPDAO_01446

9. TNT nitroreductase Meisenheimer monohydride complex forming
   H+ + Nicotinamide adenine dinucleotide phosphate - reduced + 2 2 4 6 Trinitrotoluene -> Nicotinamide adenine dinucleotide phosphate + 2 2 4 6 Trinitrotoluene Meisenheimer monohydride complex  (cytosol)
   Genes: OCCDPDAO_01446

10. TNT nitroreductase Meisenheimer dihydride complex forming
   H+ + Nicotinamide adenine dinucleotide phosphate - reduced + 2 2 4 6 Trinitrotoluene Meisenheimer monohydride complex -> Nicotinamide adenine dinucleotide phosphate + 2 2 4 6 trinitrotoluene Meisenheimer dihydride complex  (cytosol)
   Genes: OCCDPDAO_01446

Genes: OCCDPDAO_01446, OCCDPDAO_03128